AGORA2 Yersinia enterocolitica subsp palearctica YE 150: Pyrimidine synthesis
Organism: Yersinia enterocolitica subsp palearctica YE 150
23 reactions and 19 genes.

1. Carbamoyl-Phosphate Synthase (Glutamine-Hydrolysing) (CBPS), EC 6.3.5.5
   2 ATP + L-glutamine + H2O + Bicarbonate -> 2 ADP + Carbamoyl phosphate + L-glutamate + 2 H+ + phosphate  (cytosol)
   Genes: 1329366.3.3847_4.peg or 1329366.3.3848_1.peg
   Rhea 18636; KEGG R00575; MetaNetX MNXR96485

2. aspartate carbamoyltransferase (ASPCT), EC 2.1.3.2
   L-aspartate + Carbamoyl phosphate -> N-Carbamoyl-L-aspartate + H+ + phosphate  (cytosol)
   Genes: 1329366.3.2632_5.peg
   Rhea 20016; KEGG R01397; MetaNetX MNXR96080

3. Dihydroorotase (DHORTS), EC 3.5.2.3
   (S)-dihydroorotate + H2O <-> N-Carbamoyl-L-aspartate + H+  (cytosol)
   Genes: 1329366.3.525_6.peg
   Rhea 24299; KEGG R01993; MetaNetX MNXR97428

4. CTP Synthase (Glutamine) (CTPS2), EC 6.3.4.2
   ATP + L-glutamine + H2O + UTP -> ADP + CTP + L-glutamate + 2 H+ + phosphate  (cytosol)
   Genes: 1329366.3.3979_19.peg
   Rhea 26429; KEGG R00573; MetaNetX MNXR96945

5. dihydoorotic acid dehydrogenase (quinone8) (DHORD2), EC 1.3.5.2
   (S)-dihydroorotate + Ubiquinone-8 -> Orotate + Ubiquinol-8  (cytosol)
   Genes: 1329366.3.453_12.peg
   MetaNetX MNXR68704

6. Orotidine-5-phosphate pyrophosphate phosphoribosyltransferase (OROTPT), EC 2.4.2.10
   Orotate + 5-Phospho-alpha-D-ribose 1-diphosphate -> Orotidine 5-phosphate + Diphosphate  (cytosol)
   Genes: 1329366.3.2884_13.peg
   MetaNetX MNXR69599

7. Orotidine-5-Phosphate Decarboxylase (OMPDC), EC 4.1.1.23
   H+ + Orotidine 5-phosphate -> CO2 + UMP  (cytosol)
   Genes: 1329366.3.1065_14.peg
   Rhea 11599; KEGG R00965; MetaNetX MNXR102190

8. dihydroorotic acid (menaquinone-8) (DHORD5), EC 1.3.5.2
   (S)-dihydroorotate + Menaquinone 8 -> Menaquinol 8 + Orotate  (cytosol)
   Genes: 1329366.3.453_12.peg
   MetaNetX MNXR26702

9. Uridine Kinase (ATP:Uridine) (URIK1), EC 2.7.1.213, 2.7.1.48
   ATP + Uridine -> ADP + H+ + UMP  (cytosol)
   Genes: YE150_RS12505 or WP_005162352.1
   KEGG R00964; MetaNetX MNXR105162

10. cytidine kinase (dCTP:Cytidine) (URIK10), EC 2.7.1.48
   Cytidine + dCTP -> CMP + dCDP + H+  (cytosol)
   Genes: YE150_RS12505
   MetaNetX MNXR73903

11. cytidine kinase (dUTP:Cytidine) (URIK11), EC 2.7.1.48
   Cytidine + dUTP -> CMP + dUDP + H+  (cytosol)
   Genes: YE150_RS12505
   MetaNetX MNXR73904

12. cytidine kinase (dATP:Cytidine) (URIK12), EC 2.7.1.48
   Cytidine + dATP -> CMP + dADP + H+  (cytosol)
   Genes: YE150_RS12505
   MetaNetX MNXR59265

13. cytidine kinase (dGTP:Cytidine) (URIK13), EC 2.7.1.48
   Cytidine + dGTP -> CMP + dGDP + H+  (cytosol)
   Genes: YE150_RS12505
   MetaNetX MNXR73843

14. cytidine kinase (dTTP:Cytidine) (URIK14), EC 2.7.1.48
   Cytidine + dTTP -> CMP + dTDP + H+  (cytosol)
   Genes: YE150_RS12505
   MetaNetX MNXR73844

15. uridine kinase (GTP:Uridine) (URIK2), EC 2.7.1.48
   GTP + Uridine -> GDP + H+ + UMP  (cytosol)
   Genes: YE150_RS12505 or WP_005162352.1
   KEGG R00968; MetaNetX MNXR105163

16. uridine kinase (ITP:Uridine) (URIK3), EC 2.7.1.48
   ITP(3-) + Uridine -> H+ + IDP(3-) + UMP  (cytosol)
   Genes: YE150_RS12505 or WP_005162352.1
   KEGG R00970; MetaNetX MNXR105164

17. uridine kinase (UTP:Uridine) (URIK4), EC 2.7.1.48
   Uridine + UTP -> H+ + UDP + UMP  (cytosol)
   Genes: YE150_RS12505
   MetaNetX MNXR73712

18. uridine kinase (dCTP:Uridine) (URIK5), EC 2.7.1.48
   dCTP + Uridine -> dCDP + H+ + UMP  (cytosol)
   Genes: YE150_RS12505
   MetaNetX MNXR73895

19. uridine kinase (dUTP:Uridine) (URIK6), EC 2.7.1.48
   dUTP + Uridine -> dUDP + H+ + UMP  (cytosol)
   Genes: YE150_RS12505
   MetaNetX MNXR73896

20. uridine kinase (dATP:Uridine) (URIK7), EC 2.7.1.48
   dATP + Uridine -> dADP + H+ + UMP  (cytosol)
   Genes: YE150_RS12505
   MetaNetX MNXR59266

21. uridine kinase (dGTP:Uridine) (URIK8), EC 2.7.1.48
   dGTP + Uridine -> dGDP + H+ + UMP  (cytosol)
   Genes: YE150_RS12505
   MetaNetX MNXR73814

22. uridine kinase (dTTP:Uridine) (URIK9), EC 2.7.1.48
   dTTP + Uridine -> dTDP + H+ + UMP  (cytosol)
   Genes: YE150_RS12505
   MetaNetX MNXR73845

23. yUMP synthetase (YUMPS), EC 4.2.1.70
   alpha-D-Ribose 5-phosphate + uracil <-> H2O + Pseudouridine 5-phosphate  (cytosol)
   Genes: (YE150_RS03185 and YE150_RS19220) or (YE150_RS10125 and YE150_RS17440 and YE150_RS17665 and (YE150_RS02280 or YE150_RS13265) and YE150_RS15185 and YE150_RS18675)
   MetaNetX MNXR70083

Genes: 1329366.3.2632_5.peg, 1329366.3.3847_4.peg, 1329366.3.3848_1.peg, 1329366.3.3979_19.peg, 1329366.3.453_12.peg, 1329366.3.525_6.peg, 1329366.3.1065_14.peg, 1329366.3.2884_13.peg, YE150_RS12505, WP_005162352.1, YE150_RS03185, YE150_RS19220, YE150_RS10125, YE150_RS17440, YE150_RS17665, YE150_RS02280, YE150_RS13265, YE150_RS15185, YE150_RS18675